Polyketide sugar unit biosynthesis in Akkermansia muciniphila (strain ATCC BAA-835)
Subsystem of Path2Models BMID000000140891, a genome-scale metabolic model of Akkermansia muciniphila (strain ATCC BAA-835). It holds 4 reactions and 6 genes.
The model assigns no subsystems; reactions are grouped by the KEGG pathway of their KEGG reaction, so a group may be only a fragment of its pathway. Arrows are two-way because the pipeline did not curate directions.

reaction | equation | compartment | EC | gene rule | PMID
dTDP-6-deoxy-L-talose:NADP+ 4-oxidoreductase | H(+) + dTDP-4-dehydro-6-deoxy-L-mannose(2-) + NADPH ⇌ NADP(+) + dTDP-6-deoxy-beta-L-mannose | intracellular | 1.1.1.133, 1.1.1.134 | Amuc_1817 or MetaCyc_GHZ7_1872_MONOMER | -
dTDP-4-dehydro-6-deoxy-D-glucose 3,5-epimerase | dTDP-4-dehydro-6-deoxy-L-mannose(2-) ⇌ dTDP-4-dehydro-6-deoxy-alpha-D-glucose | intracellular | 5.1.3.13 | - | -
dTDPglucose 4,6-hydro-lyase | H2O + dTDP-4-dehydro-6-deoxy-alpha-D-glucose ⇌ dTDP-alpha-D-glucose | intracellular | 4.2.1.46 | Amuc_0209 or MetaCyc_GHZ7_219_MONOMER | -
dTTP:alpha-D-glucose-1-phosphate thymidylyltransferase | H(+) + diphosphate(3-) + dTDP-alpha-D-glucose ⇌ H(+) + dTTP(3-) + alpha-D-glucose 1-phosphate(2-) | intracellular | 2.7.7.24, 2.7.7.33 | Amuc_0208 or MetaCyc_GHZ7_218_MONOMER | -